# Glyoxylate and dicarboxylate metabolism - Polynucleobacter sp. TUM22923
KEGG pathway polt00630
Organism: Polynucleobacter sp. TUM22923 (Prokaryotes > Bacteria > Betaproteobacteria > Polynucleobacter)
The steps and any description are KEGG's general ones. This genome's genes are matched to them by orthology.
Only part of this genome's gene assignments is listed here.
Class: Metabolism > Carbohydrate metabolism

[Glyoxylate cycle (module M00012, complete in this genome)]
Step 1: Acetyl-CoA + Oxaloacetate <=> Citrate. Citrate + CoA <=> Acetyl-CoA + H2O + Oxaloacetate (R00351, EC 2.3.3.1). Catalysed by citrate synthase: gltA (TUM22923_08940).
Step 2: Citrate <=> cis-Aconitate. Citrate <=> cis-Aconitate + H2O (R01325, EC 4.2.1.3). Catalysed by aconitate hydratase 2 / 2-methylisocitrate dehydratase: acnB (TUM22923_08250).
Step 3: cis-Aconitate <=> Isocitrate. Isocitrate <=> cis-Aconitate + H2O (R01900, EC 4.2.1.3). Catalysed by aconitate hydratase 2 / 2-methylisocitrate dehydratase: acnB.
Step 4: Isocitrate => Glyoxylate. Isocitrate <=> Succinate + Glyoxylate (R00479, EC 4.1.3.1). Catalysed by isocitrate/methylisocitrate lyase: aceA (TUM22923_11850).
Step 5: Acetyl-CoA + Glyoxylate <=> (S)-Malate. (S)-Malate + CoA <=> Acetyl-CoA + H2O + Glyoxylate (R00472, EC 2.3.3.9). Catalysed by malate synthase: glcB (TUM22923_09620).
Step 6: (S)-Malate <=> Oxaloacetate. (S)-Malate + NAD+ <=> Oxaloacetate + NADH + H+ (R00342, EC 1.1.1.37). Catalysed by malate dehydrogenase: mdH (TUM22923_09010).

[Further reactions]
  Propanoyl-CoA => (S)-Methylmalonyl-CoA. ATP + Propanoyl-CoA + HCO3- <=> ADP + Orthophosphate + (S)-Methylmalonyl-CoA (R01859, EC 6.4.1.3). Catalysed by propionyl-CoA carboxylase alpha subunit: pccA (TUM22923_07970); propionyl-CoA carboxylase beta subunit: TUM22923_07960.
  Glycolate + Oxygen <=> Glyoxylate + Hydrogen peroxide (R00475, EC 1.1.3.15). Catalysed by glycolate dehydrogenase FAD-linked subunit: glcD (TUM22923_15150); glycolate dehydrogenase FAD-binding subunit: glcE (TUM22923_15160); glycolate dehydrogenase iron-sulfur subunit: glcF (TUM22923_15170).
  Glycine => L-Serine. 5,10-Methylenetetrahydrofolate + Glycine + H2O <=> Tetrahydrofolate + L-Serine (R00945, EC 2.1.2.1). Catalysed by glycine hydroxymethyltransferase: glyA1 (TUM22923_02840).
  Glycine => Ammonia. Glycine + Tetrahydrofolate + NAD+ <=> 5,10-Methylenetetrahydrofolate + Ammonia + CO2 + NADH + H+ (R01221, EC 1.4.1.27). Catalysed by dihydrolipoyl dehydrogenase: odhL (TUM22923_07410), lpdA (TUM22923_09210); glycine cleavage system H protein: gcvH2 (TUM22923_00270).
  Glyoxylate => 2-Hydroxy-3-oxopropanoate. 2 Glyoxylate <=> 2-Hydroxy-3-oxopropanoate + CO2 (R00013, EC 4.1.1.47). Catalysed by tartronate-semialdehyde synthase: gcl (TUM22923_09590).
  Formate <=> CO2. Formate + NAD+ <=> H+ + CO2 + NADH (R00519, EC 1.17.1.9). Catalysed by formate dehydrogenase major subunit: fdhA (TUM22923_10700); formate dehydrogenase iron-sulfur subunit: fdhB (TUM22923_10690); formate dehydrogenase subunit gamma: fdhC (TUM22923_10660).
  Oxalyl-CoA => Formyl-CoA. Oxalyl-CoA <=> Formyl-CoA + CO2 (R01908, EC 4.1.1.8). Catalysed by oxalyl-CoA decarboxylase: oxc (TUM22923_04210).
  Formyl-CoA => Oxalyl-CoA + Formate. Formyl-CoA + Oxalate <=> Formate + Oxalyl-CoA (R07290, EC 2.8.3.16). Catalysed by formyl-CoA transferase: frc_1 (TUM22923_04220), frc_2 (TUM22923_04240).
  Glycolate => Glyoxylate. Glycolate + Acceptor <=> Glyoxylate + Reduced acceptor (R00476, EC 1.1.99.14). Catalysed by glycolate dehydrogenase FAD-linked subunit: glcD; glycolate dehydrogenase FAD-binding subunit: glcE; glycolate dehydrogenase iron-sulfur subunit: glcF.
  Hydroxypyruvate <=> 2-Hydroxy-3-oxopropanoate (R01394, EC 5.3.1.22). Catalysed by hydroxypyruvate isomerase: hyi_1 (TUM22923_08340), hyi_2 (TUM22923_09580).
  Acetate => Acetyl-CoA. ATP + Acetate + CoA <=> AMP + Diphosphate + Acetyl-CoA (R00235, EC 6.2.1.1). Catalysed by acetyl-CoA synthetase: acsA (TUM22923_05710).
  (R,R)-Tartaric acid <=> Oxaloacetate. (R,R)-Tartaric acid <=> Oxaloacetate + H2O (R00339, EC 4.2.1.32). Catalysed by L(+)-tartrate dehydratase beta subunit: ttdB (TUM22923_11620).
  N-Formylderivatives => Formate. 10-Formyltetrahydrofolate + H2O <=> Formate + Tetrahydrofolate (R00944, EC 3.5.1.10). Catalysed by formyltetrahydrofolate deformylase: purU (TUM22923_05590).
  meso-Tartaric acid <=> 2-Hydroxy-3-oxosuccinate. meso-Tartaric acid + NAD+ <=> 2-Hydroxy-3-oxosuccinate + NADH + H+ (R02545, EC 1.1.1.93). Catalysed by tartrate dehydrogenase/decarboxylase / D-malate dehydrogenase: TUM22923_06590.
  (R,R)-Tartaric acid <=> 2-Hydroxy-3-oxosuccinate. (R,R)-Tartaric acid + NAD+ <=> 2-Hydroxy-3-oxosuccinate + NADH + H+ (R06180, EC 1.1.1.93). Catalysed by tartrate dehydrogenase/decarboxylase / D-malate dehydrogenase: TUM22923_06590.

[Modules complete in this genome]
  Glyoxylate cycle (M00012)
